Valine, leucine and isoleucine degradation in an organism or community that the file does not name
Subsystem of Escherichia_33 (cgj-tang/MAMBO_MCMC_run), a genome-scale metabolic model of an organism or community that the file does not name. It holds 7 reactions and 5 genes.
The model file names no subsystems; reactions are grouped by the subsystem or pathway that their identifiers have in BiGG, VMH, KEGG or MetaCyc, so a group may be only a fragment of its pathway.

reaction | equation | compartment | EC | gene rule | PMID
(S)-3-Hydroxyisobutyryl-CoA hydro-lyase | H2O + Methacrylyl-CoA <=> (S)-3-Hydroxyisobutyryl-CoA | cytosol_0 | 4.2.1.17 | (kb|g.3206.peg.1713) or (kb|g.3206.peg.3648) | -
(2S,3S)-3-hydroxy-2-methylbutanoyl-CoA:NAD+ oxidoreductase | NAD + 2-methyl-3-hydroxy-butyryl-CoA <=> NADH + H+ + 2-Methylacetoacetyl-CoA | cytosol_0 | 1.1.1.178, 1.1.1.35 | unknown gene and ((kb|g.3206.peg.1713) or (kb|g.3206.peg.3648)) | -
Propanoyl-CoA:acetyl-CoA C-acyltransferase | Acetyl-CoA + Propionyl-CoA <=> CoA + 2-Methylacetoacetyl-CoA | cytosol_0 | 2.3.1.16, 2.3.1.9 | (kb|g.3206.peg.3312) or (kb|g.3206.peg.1075) | -
L-Leucine:2-oxoglutarate aminotransferase | 2-Oxoglutarate + L-Leucine <=> L-Glutamate + 4MOP | cytosol_0 | 2.6.1.42, 2.6.1.6, 2.6.1.67 | kb|g.3206.peg.1732 | -
L-Isoleucine:2-oxoglutarate aminotransferase | 2-Oxoglutarate + L-Isoleucine <=> L-Glutamate + 3MOP | cytosol_0 | 2.6.1.42 | kb|g.3206.peg.1732 | -
L-Valine:2-oxoglutarate aminotransferase | 2-Oxoglutarate + L-Valine <=> L-Glutamate + 3-Methyl-2-oxobutanoate | cytosol_0 | 2.6.1.42, 2.6.1.6 | kb|g.3206.peg.1732 | -
(2S,3S)-3-Hydroxy-2-methylbutanoyl-CoA hydro-liase | 2-methyl-3-hydroxy-butyryl-CoA <=> H2O + Tiglyl-CoA | cytosol_0 | 4.2.1.17 | (kb|g.3206.peg.1713) or (kb|g.3206.peg.3648) | -

Genes: kb|g.3206.peg.1713, kb|g.3206.peg.3648, kb|g.3206.peg.1732, kb|g.3206.peg.3312, kb|g.3206.peg.1075